L_lactis_NZ9000 (DriesClose/Validation-PaRMMoSaHN): beta-D-glucuronide and D-glucuronate degradation
Organism: an organism or community that the file does not name
4 reactions and 1 gene.

- Glucuronate ⇌ D-Fructuronate in the cytosol. D-glucuronate aldose-ketose-isomerase (EC 5.3.1.12), encoded by KDHFCO_04510.
- beta-D-Glucuronic acid ⇌ D-Fructuronate in the cytosol. D-glucuronate aldose-ketose-isomerase (EC 5.3.1.12), encoded by KDHFCO_04510.
- D-Galacturonate ⇌ D-Tagaturonate in the cytosol. D-Galacturonate aldose-ketose-isomerase (EC 5.3.1.12), encoded by KDHFCO_04510.
- galacturonate ⇌ D-Tagaturonate in the cytosol. D-Galacturonate aldose-ketose-isomerase (EC 5.3.1.12), encoded by KDHFCO_04510.